One subsystem of Path2Models BMID000000140985, a genome-scale metabolic model of Sorangium cellulosum (strain So ce56): 4 reactions and 2 genes.
The model assigns no subsystems; reactions are grouped by the KEGG pathway of their KEGG reaction, so a group may be only a fragment of its pathway. Arrows are two-way because the pipeline did not curate directions.

reaction | equation | compartment | EC | gene rule | PMID
protein N6-(octanoyl)lysine:sulfur sulfurtransferase | 2 5'-deoxyadenosine + 2 L-methionine zwitterion + a [lipoyl-carrier protein] N6-lipoyl-L-lysine <-> 2 S-adenosyl-L-methionine + Protein N6-(octanoyl)lysine + 2 a sulfur acceptor | intracellular | 2.8.1.8 | sce1573 | -
octanoyl-[acp]:protein N6-octanoyltransferase | apoprotein + octanoyl-[acyl-carrier protein] <-> Protein N6-(octanoyl)lysine + holo-[acyl-carrier protein] | intracellular | 2.3.1.181 | sce2545 | -
lipoyl-[acp]:protein N6-lipoyltransferase | holo-[acyl-carrier protein] + a [lipoyl-carrier protein] N6-lipoyl-L-lysine <-> Lipoyl-[acp] + apoprotein | intracellular | 2.3.1.181 | sce2545 | -
octanoyl-[acp]:sulfur sulfurtransferase | 2 5'-deoxyadenosine + 2 L-methionine zwitterion + Lipoyl-[acp] <-> 2 S-adenosyl-L-methionine + 2 a sulfur acceptor + octanoyl-[acyl-carrier protein] | intracellular | 2.8.1.8 | sce1573 | -

Subsystem: Lipoic acid metabolism